One subsystem of Path2Models BMID000000141984, a genome-scale metabolic model of Mycobacterium tuberculosis KZN 4207: 6 reactions and 18 genes.
The model assigns no subsystems; reactions are grouped by the KEGG pathway of their KEGG reaction, so a group may be only a fragment of its pathway. Arrows are two-way because the pipeline did not curate directions.

1. UDP-N-acetylmuramoyl-L-alanine:D-glutamate ligase(ADP-forming), EC 6.3.2.9
   H(+) + ADP + phosphate + UDP-N-acetylmuramoyl-L-alanyl-D-glutamate(4-) <=> UDP-N-acetylmuramoyl-L-alaninate(3-) + ATP + D-glutamate  (intracellular)
   Genes: TBSG_01837 or MetaCyc_GH4Y_1866_MONOMER

2. glutamate racemase, EC 5.1.1.3
   L-glutamate <=> D-glutamate  (intracellular)
   Genes: TBSG_02654 or MetaCyc_GH4Y_2687_MONOMER

3. UDP-N-acetylmuramate:L-alanine ligase (ADP-forming), EC 6.3.2.8
   H(+) + UDP-N-acetylmuramoyl-L-alaninate(3-) + ADP + phosphate <=> ATP + L-alanine zwitterion + UDP-N-acetyl-alpha-D-muramate  (intracellular)
   Genes: TBSG_01840 or MetaCyc_GH4Y_1869_MONOMER

4. L-Glutamine amidohydrolase, EC 1.4.1.13, 1.4.7.1, 3.5.1.2, 3.5.1.38, 4.3.3.6, 6.3.5.4, 6.3.5.5
   H2O + L-glutamine zwitterion <=> NH4(+) + L-glutamate  (intracellular)
   Genes: TBSG_01119 or TBSG_01769 or TBSG_01771 or TBSG_02127 or MetaCyc_GH4Y_1820_MONOMER or MetaCyc_GH4Y_2641_MONOMER or MetaCyc_GH4Y_2642_MONOMER or MetaCyc_GH4Y_3980_MONOMER

5. L-glutamate:NAD+ oxidoreductase (deaminating), EC 1.4.1.2, 1.4.1.3, 1.4.1.4
   H2O + NAD(+) + L-glutamate <=> H(+) + NADH(2-) + NH4(+) + 2-oxoglutarate  (intracellular)
   Genes: TBSG_01507 or TBSG_03931 or TBSG_03932

6. L-Glutamate:NADP+ oxidoreductase (deaminating), EC 1.4.1.13, 1.4.1.2, 1.4.1.3, 1.4.1.4
   H2O + NADP(+) + L-glutamate <=> H(+) + NH4(+) + 2-oxoglutarate + NADPH  (intracellular)
   Genes: TBSG_01507 or TBSG_03931 or TBSG_03932 or MetaCyc_GH4Y_3979_MONOMER

Genes: TBSG_01507, TBSG_03931, TBSG_03932, TBSG_01840, MetaCyc_GH4Y_1869_MONOMER, TBSG_01837, MetaCyc_GH4Y_1866_MONOMER, TBSG_02654, MetaCyc_GH4Y_2687_MONOMER, TBSG_01119, TBSG_01769, TBSG_01771, TBSG_02127, MetaCyc_GH4Y_1820_MONOMER, MetaCyc_GH4Y_2641_MONOMER, MetaCyc_GH4Y_2642_MONOMER, MetaCyc_GH4Y_3980_MONOMER, MetaCyc_GH4Y_3979_MONOMER

Subsystem: D-Glutamine and D-glutamate metabolism